One subsystem of SRR9220065.asm1 (Gibbons-Lab/2021_microbiome_course_data), a genome-scale metabolic model of an organism or community that the file does not name: 5 reactions and 15 genes.
The model file names no subsystems; reactions are grouped by the subsystem or pathway that their identifiers have in BiGG, VMH, KEGG or MetaCyc, so a group may be only a fragment of its pathway.

- Cellobiose [extracellular space] + 2 H+ [cytosol] + Phosphoenolpyruvate [cytosol] -> Cellobiose 6 phosphate C12H21O14P [cytosol] + Pyruvate [cytosol]. CELLBpts_2, encoded by k141_598_144 or (k141_598_143 and k141_598_144) or (k141_598_144 and k141_733_32 and k141_733_34) or (k141_598_145 and k141_733_33 and k141_733_34).
- Diacetylchitobiose [extracellular space] + Phosphoenolpyruvate [cytosol] -> Diacetylchitobiose-6-phosphate [cytosol] + Pyruvate [cytosol]. DACHpts, encoded by k141_598_143 and k141_733_32 and k141_733_33.
- Alpha D-glucose [extracellular space] + Phosphoenolpyruvate [cytosol] -> Alpha-D-glucose 6 phosphate [cytosol] + Pyruvate [cytosol]. GLCADpts, encoded by k141_499_128 or k141_692_95 or (k141_320_167 and k141_499_128) or (k141_320_167 and k141_598_87).
- Phosphoenolpyruvate [cytosol] + D-Sorbitol [extracellular space] -> Pyruvate [cytosol] + D-Sorbitol 6-phosphate [cytosol]. D-sorbitol transport via PEP:Pyr PTS, encoded by k141_320_168 or (k141_643_124 and k141_643_125) or (k141_643_124 and k141_643_125 and k141_643_126). MetaNetX MNXR104290.
- Phosphoenolpyruvate [cytosol] + Tagatose [extracellular space] -> Pyruvate [cytosol] + D-Tagatose 6-phosphate [cytosol]. TGTpts, encoded by k141_733_483.

Genes: k141_598_144, k141_598_143, k141_733_32, k141_733_34, k141_598_145, k141_733_33, k141_499_128, k141_692_95, k141_320_167, k141_598_87, k141_320_168, k141_643_124, k141_643_125, k141_643_126, k141_733_483

Subsystem: PEP-dependent transporter